unknown_taxon_SEED_model (freiburgermsu/CommScores): D-Glutamine and D-glutamate metabolism
Organism: an organism or community that the file does not name
3 reactions and 6 genes.
The model file names no subsystems; reactions are grouped by the subsystem or pathway that their identifiers have in BiGG, VMH, KEGG or MetaCyc, so a group may be only a fragment of its pathway.

1. UDP-N-acetylmuramate:L-alanine ligase (ADP-forming), EC 6.3.2.8
   ATP + L-Alanine + UDP-MurNAc → ADP + Phosphate + H+ + UDP-N-acetylmuramoyl-L-alanine  (cytosol)
   Genes: PK_S18_assembly.RAST.CDS.3219 or PK_S18_assembly.RAST.CDS.3219_mRNA

2. UDP-N-acetylmuramoyl-L-alanine:D-glutamate ligase(ADP-forming), EC 6.3.2.9
   ATP + D-Glutamate + UDP-N-acetylmuramoyl-L-alanine → ADP + Phosphate + H+ + UDP-N-acetylmuramoyl-L-alanyl-D-glutamate  (cytosol)
   Genes: PK_S18_assembly.RAST.CDS.3216 or PK_S18_assembly.RAST.CDS.3216_mRNA

3. glutamate racemase, EC 5.1.1.3
   L-Glutamate ⇌ D-Glutamate  (cytosol)
   Genes: PK_S18_assembly.RAST.CDS.2971 or PK_S18_assembly.RAST.CDS.2971_mRNA